A KEGG organism pathway
Organism: Clostridium ljungdahlii (Prokaryotes > Bacteria > Clostridia > Clostridium) (part 2 of 2)
Genes are placed on KEGG's reference pathway by orthology. The organism may not use every step.

## Further reactions
- Acetyl-CoA + Oxaloacetate <=> Citrate. Citrate + CoA <=> Acetyl-CoA + H2O + Oxaloacetate (R00351, EC 2.3.3.3). Catalysed by citrate (Re)-synthase: CLJU_c06610.
- Citrate <=> cis-Aconitate. Citrate <=> cis-Aconitate + H2O (R01325, EC 4.2.1.3). Catalysed by aconitate hydratase: CLJU_c06620, CLJU_c24200, CLJU_c30460.
- cis-Aconitate <=> Isocitrate. Isocitrate <=> cis-Aconitate + H2O (R01900, EC 4.2.1.3). Catalysed by aconitate hydratase: CLJU_c06620, CLJU_c24200, CLJU_c30460.
- 2-Dehydropantoate <=> (R)-Pantoate. (R)-Pantoate + NADP+ <=> 2-Dehydropantoate + NADPH + H+ (R02472, EC 1.1.1.169). Catalysed by 2-dehydropantoate 2-reductase: CLJU_c08720, panE (CLJU_c17690), CLJU_c20360.
- L-Arogenate <=> L-Phenylalanine. L-Arogenate <=> L-Phenylalanine + H2O + CO2 (R00691, EC 4.2.1.51). Catalysed by prephenate dehydratase: pheA1; chorismate mutase / prephenate dehydratase: pheA2.
- trans,trans-Farnesyl diphosphate <=> di-trans,poly-cis-Undecaprenyl diphosphate. trans,trans-Farnesyl diphosphate + 8 Isopentenyl diphosphate <=> di-trans,poly-cis-Undecaprenyl diphosphate + 8 Diphosphate (R06447, EC 2.5.1.31). Catalysed by undecaprenyl diphosphate synthase: uppS1 (CLJU_c13060), uppS2 (CLJU_c35470).
- trans,trans-Farnesyl diphosphate <=> all-trans-Octaprenyl diphosphate. trans,trans-Farnesyl diphosphate + 5 Isopentenyl diphosphate <=> all-trans-Octaprenyl diphosphate + 5 Diphosphate (R09248, EC 2.5.1.90). Catalysed by octaprenyl-diphosphate synthase: CLJU_c40310.
- Acyl-carrier protein + Malonyl-CoA <=> Malonyl-[acyl-carrier protein]. Malonyl-CoA + Acyl-carrier protein <=> CoA + Malonyl-[acyl-carrier protein] (R01626, EC 2.3.1.39). Catalysed by [acyl-carrier-protein] S-malonyltransferase: fabD (CLJU_c42170).
- Acetyl-CoA <=> Malonyl-CoA. ATP + Acetyl-CoA + HCO3- <=> ADP + Orthophosphate + Malonyl-CoA (R00742, EC 6.4.1.2). Catalysed by acetyl-CoA carboxylase, biotin carboxylase subunit: accC2 (CLJU_c42120); acetyl-CoA carboxylase carboxyl transferase subunit alpha: accA (CLJU_c42100); acetyl-CoA carboxylase carboxyl transferase subunit beta: accD (CLJU_c42110); acetyl-CoA carboxylase biotin carboxyl carrier protein: CLJU_c42140.
- Malonyl-CoA <=> Dodecanoyl-[acyl-carrier protein]. Malonyl-CoA + Acetyl-CoA <=> Dodecanoyl-[acyl-carrier protein] (R11671). Catalysed by 3-oxoacyl-[acyl-carrier protein] reductase: CLJU_c29220, fabG1 (CLJU_c34940), fabG2 (CLJU_c42160); [acyl-carrier-protein] S-malonyltransferase: fabD.
- L-Aspartate <=> Oxaloacetate. L-Aspartate + 2-Oxoglutarate <=> Oxaloacetate + L-Glutamate (R00355, EC 2.6.1.1). Catalysed by aspartate aminotransferase: aspC1, aspC2; aspartate aminotransferase: CLJU_c04650.
- Oxaloacetate <=> Phosphoenolpyruvate. ATP + Oxaloacetate <=> ADP + Phosphoenolpyruvate + CO2 (R00341, EC 4.1.1.49). Catalysed by phosphoenolpyruvate carboxykinase (ATP): pck (CLJU_c06210).
- Pyruvate <=> Phosphoenolpyruvate. ATP + Pyruvate <=> ADP + Phosphoenolpyruvate (R00200, EC 2.7.1.40). Catalysed by pyruvate kinase: pyk (CLJU_c03260).
- Pyruvate <=> Acetyl-CoA. Pyruvate + CoA + NAD+ <=> Acetyl-CoA + CO2 + NADH + H+ (R00209, EC 1.2.1.104). Catalysed by dihydrolipoyl dehydrogenase: CLJU_c37600.
- Pyruvate <=> Acetyl-CoA. 2 Reduced ferredoxin + Acetyl-CoA + CO2 + 2 H+ <=> 2 Oxidized ferredoxin + Pyruvate + CoA (R01196, EC 1.2.7.1). Catalysed by pyruvate-ferredoxin/flavodoxin oxidoreductase: CLJU_c09340, CLJU_c29340.
- (S)-4-Hydroxymandelate <=> 4-Hydroxyphenylglyoxylate. (S)-4-Hydroxymandelate + Oxygen <=> 4-Hydroxyphenylglyoxylate + Hydrogen peroxide (R06633, EC 1.1.3.46). Catalysed by 4-hydroxymandelate oxidase: CLJU_c34360.
- L-Tyrosine <=> 3-(4-Hydroxyphenyl)pyruvate. L-Tyrosine + 2-Oxoglutarate <=> 3-(4-Hydroxyphenyl)pyruvate + L-Glutamate (R00734, EC 2.6.1.1, 2.6.1.9). Catalysed by aspartate aminotransferase: aspC1, aspC2; histidinol-phosphate aminotransferase: CLJU_c11720; aspartate aminotransferase: CLJU_c04650.
- Dimethylallyl diphosphate <=> tRNA containing 6-isopentenyladenosine. Dimethylallyl diphosphate + tRNA adenine <=> Diphosphate + tRNA containing 6-isopentenyladenosine (R01122, EC 2.5.1.75). Catalysed by tRNA dimethylallyltransferase: miaA (CLJU_c21220).
- Dimethylallyl diphosphate <=> 1-Hydroxy-2-methyl-2-butenyl 4-diphosphate. Dimethylallyl diphosphate + 2 Oxidized ferredoxin + H2O <=> 1-Hydroxy-2-methyl-2-butenyl 4-diphosphate + 2 Reduced ferredoxin + 2 H+ (R08210, EC 1.17.7.4). Catalysed by 4-hydroxy-3-methylbut-2-en-1-yl diphosphate reductase: CLJU_c21320.
- (S)-2-Acetolactate <=> (R)-Acetoin. (S)-2-Acetolactate <=> (R)-Acetoin + CO2 (R02948, EC 4.1.1.5). Catalysed by acetolactate decarboxylase: CLJU_c08380.
- 2-Oxoglutarate <=> Succinyl-CoA. 2-Oxoglutarate + CoA + NAD+ <=> Succinyl-CoA + CO2 + NADH + H+ (R08549, EC 1.2.1.105). Catalysed by dihydrolipoyl dehydrogenase: CLJU_c37600.
- L-Glutamate <=> 2-Oxoglutarate. 2 L-Glutamate + NADP+ <=> L-Glutamine + 2-Oxoglutarate + NADPH + H+ (R00114, EC 1.4.1.13). Catalysed by glutamate synthase (NADPH) small chain: gltD (CLJU_c17380), CLJU_c24190, CLJU_c37240.
- L-Glutamate <=> L-Glutamyl 5-phosphate. ATP + L-Glutamate <=> ADP + L-Glutamyl 5-phosphate (R00239, EC 2.7.2.11). Catalysed by glutamate 5-kinase: proB (CLJU_c05990).
- L-Glutamate <=> N-Acetyl-L-glutamate. Acetyl-CoA + L-Glutamate <=> CoA + N-Acetyl-L-glutamate (R00259, EC 2.3.1.1). Catalysed by glutamate N-acetyltransferase / amino-acid N-acetyltransferase: argJ (CLJU_c21530).
- N-Acetyl-L-glutamate <=> N-Acetyl-L-glutamate 5-phosphate. ATP + N-Acetyl-L-glutamate <=> ADP + N-Acetyl-L-glutamate 5-phosphate (R02649, EC 2.7.2.8). Catalysed by acetylglutamate kinase: argB (CLJU_c21520).
- Uroporphyrinogen I <=> Coproporphyrinogen I. Uroporphyrinogen I <=> Coproporphyrinogen I + 4 CO2 (R04972, EC 4.1.1.37). Catalysed by uroporphyrinogen decarboxylase: hemE, CLJU_c21070, CLJU_c21110.
- 3-Phospho-D-glycerate <=> 3-Phospho-D-glyceroyl phosphate. ATP + 3-Phospho-D-glycerate <=> ADP + 3-Phospho-D-glyceroyl phosphate (R01512, EC 2.7.2.3). Catalysed by phosphoglycerate kinase: CLJU_c39140.
- 3-Phospho-D-glycerate <=> 3-Phosphonooxypyruvate. 3-Phospho-D-glycerate + NAD+ <=> 3-Phosphonooxypyruvate + NADH + H+ (R01513, EC 1.1.1.95). Catalysed by D-3-phosphoglycerate dehydrogenase / 2-oxoglutarate reductase: CLJU_c00970, CLJU_c11580, CLJU_c30610, serA (CLJU_c32780), CLJU_c34760.
- L-Serine <=> Pyruvate. L-Serine <=> Pyruvate + Ammonia (R00220, EC 4.3.1.17, 4.3.1.19). Catalysed by L-serine dehydratase: sdhA (CLJU_c33250), sdhB (CLJU_c33260); threonine dehydratase: ilvE2 (CLJU_c15090).
- L-Cystathionine <=> L-Homocysteine. L-Cystathionine + H2O <=> L-Homocysteine + Ammonia + Pyruvate (R01286, EC 4.4.1.13). Catalysed by cysteine-S-conjugate beta-lyase: metB (CLJU_c24380); cysteine-S-conjugate beta-lyase: CLJU_c27610.
- L-Homocysteine <=> L-Methionine. 5-Methyltetrahydrofolate + L-Homocysteine <=> Tetrahydrofolate + L-Methionine (R00946, EC 2.1.1.13). Catalysed by 5-methyltetrahydrofolate--homocysteine methyltransferase: metH1 (CLJU_c06650).
- 2-(2'-Methylthio)ethylmalic acid <=> 3-(2'-Methylthio)ethylmalic acid (R08620, EC 4.2.1.170). Catalysed by 3-isopropylmalate/(R)-2-methylmalate dehydratase large subunit: leuC.
- 2-Oxo-5-methylthiopentanoic acid <=> Homomethionine. 2-Oxo-5-methylthiopentanoic acid + L-Amino acid <=> Homomethionine + 2-Oxo acid (R08622, EC 2.6.1.-). Catalysed by branched-chain amino acid aminotransferase: CLJU_c08740, ilvE1.
- D-Glycerate <=> 2-Phospho-D-glycerate. D-Glycerate + ATP <=> 2-Phospho-D-glycerate + ADP (R08572, EC 2.7.1.165). Catalysed by glycerate 2-kinase: CLJU_c28110, CLJU_c38380.
- 2-Phospho-D-glycerate <=> Phosphoenolpyruvate. 2-Phospho-D-glycerate <=> Phosphoenolpyruvate + H2O (R00658, EC 4.2.1.11). Catalysed by enolase 1/2/3: CLJU_c39110.
- 2-Phospho-D-glycerate <=> 3-Phospho-D-glycerate (R01518, EC 5.4.2.12). Catalysed by 2,3-bisphosphoglycerate-independent phosphoglycerate mutase: CLJU_c39120.
- Ammonia <=> Carbamoyl phosphate. ATP + Ammonia + HCO3- <=> ADP + Carbamoyl phosphate + H2O (R00150, EC 2.7.2.2). Catalysed by carbamate kinase: arcC1 (CLJU_c09300), CLJU_c15300, CLJU_c23570, arcC2 (CLJU_c23800), CLJU_c28000, CLJU_c42550.
- Ammonia <=> L-Glutamine. L-Glutamine + H2O <=> L-Glutamate + Ammonia (R00256, EC 6.3.5.5). Catalysed by carbamoyl-phosphate synthase large subunit: carB1, carB2; carbamoyl-phosphate synthase small subunit: carA1, carA2.
- L-Proline <=> (S)-1-Pyrroline-5-carboxylate. L-Proline + NAD+ <=> (S)-1-Pyrroline-5-carboxylate + NADH + H+ (R01248, EC 1.5.1.2). Catalysed by pyrroline-5-carboxylate reductase: CLJU_c37380.
- L-Proline <=> (S)-1-Pyrroline-5-carboxylate. L-Proline + NADP+ <=> (S)-1-Pyrroline-5-carboxylate + NADPH + H+ (R01251, EC 1.5.1.2). Catalysed by pyrroline-5-carboxylate reductase: CLJU_c37380.
- Links Glycerol and Glycerone. Glycerol + NAD+ <=> Glycerone + NADH + H+ (R01034, EC 1.1.1.6). Catalysed by glycerol dehydrogenase: CLJU_c26570.
- ADP <=> ATP. ATP + H2O <=> ADP + Orthophosphate (R00086, EC 3.6.1.15). Catalysed by nucleoside-triphosphatase: CLJU_c17140.
- CDP-diacylglycerol <=> Phosphatidylserine. CDP-diacylglycerol + L-Serine <=> CMP + Phosphatidylserine (R01800, EC 2.7.8.8). Catalysed by CDP-diacylglycerol---serine O-phosphatidyltransferase: pssA (CLJU_c02910).
- Phosphatidylserine <=> Phosphatidylethanolamine. Phosphatidylserine <=> Phosphatidylethanolamine + CO2 (R02055, EC 4.1.1.65). Catalysed by phosphatidylserine decarboxylase: psd (CLJU_c00710).
- Phosphatidate <=> CDP-diacylglycerol. CTP + Phosphatidate <=> Diphosphate + CDP-diacylglycerol (R01799, EC 2.7.7.41). Catalysed by phosphatidate cytidylyltransferase: CLJU_c13070.
- Phosphatidate <=> 1-Acyl-sn-glycerol 3-phosphate. Phosphatidate + CoA <=> 1-Acyl-sn-glycerol 3-phosphate + Acyl-CoA (R02241, EC 2.3.1.51). Catalysed by 1-acyl-sn-glycerol-3-phosphate acyltransferase: CLJU_c06600, CLJU_c39280.
- Phosphatidylcholine <=> 1,2-Diacyl-sn-glycerol. Phosphatidylcholine + H2O <=> 1,2-Diacyl-sn-glycerol + Choline phosphate (R01312, EC 3.1.4.3). Catalysed by phospholipase C: CLJU_c22020.
- 1,2-Diacyl-sn-glycerol <=> Phosphatidate. ATP + 1,2-Diacyl-sn-glycerol <=> ADP + Phosphatidate (R02240, EC 2.7.1.107). Catalysed by diacylglycerol kinase (ATP): CLJU_c08090.
- Phosphatidylethanolamine <=> 1,2-Diacyl-sn-glycerol. Phosphatidylethanolamine + H2O <=> 1,2-Diacyl-sn-glycerol + Ethanolamine phosphate (R02052, EC 3.1.4.3). Catalysed by phospholipase C: CLJU_c22020.
- L-Glutamate 5-semialdehyde <=> L-Glutamyl 5-phosphate. L-Glutamate 5-semialdehyde + Orthophosphate + NADP+ <=> L-Glutamyl 5-phosphate + NADPH + H+ (R03313, EC 1.2.1.41). Catalysed by glutamate-5-semialdehyde dehydrogenase: proA (CLJU_c06000).
- N-Acetyl-L-glutamate 5-semialdehyde <=> N-Acetyl-L-glutamate 5-phosphate. N-Acetyl-L-glutamate 5-semialdehyde + Orthophosphate + NADP+ <=> N-Acetyl-L-glutamate 5-phosphate + NADPH + H+ (R03443, EC 1.2.1.38). Catalysed by N-acetyl-gamma-glutamyl-phosphate reductase: argC (CLJU_c21540).
- S-Adenosylmethioninamine + Putrescine <=> Spermidine. S-Adenosylmethioninamine + Putrescine <=> 5'-Methylthioadenosine + Spermidine (R01920, EC 2.5.1.16). Catalysed by spermidine synthase: speE (CLJU_c28200).
- sn-Glycerol 3-phosphate <=> Glycerone phosphate. sn-Glycerol 3-phosphate + NAD+ <=> Glycerone phosphate + NADH + H+ (R00842, EC 1.1.1.94). Catalysed by glycerol-3-phosphate dehydrogenase (NAD(P)+): CLJU_c12480.
- sn-Glycerol 3-phosphate <=> Glycerone phosphate. sn-Glycerol 3-phosphate + NADP+ <=> Glycerone phosphate + NADPH + H+ (R00844, EC 1.1.1.94). Catalysed by glycerol-3-phosphate dehydrogenase (NAD(P)+): CLJU_c12480.
- sn-Glycerol 3-phosphate <=> Glycerone phosphate. sn-Glycerol 3-phosphate + FAD <=> Glycerone phosphate + FADH2 (R00848, EC 1.1.5.3). Catalysed by glycerol-3-phosphate dehydrogenase: CLJU_c37480.
- D-Ribulose 5-phosphate <=> D-Xylulose 5-phosphate (R01529, EC 5.1.3.1). Catalysed by ribulose-phosphate 3-epimerase: CLJU_c12640.
- 2-Polyprenyl-6-methoxy-1,4-benzoquinone <=> 2-Polyprenyl-3-methyl-6-methoxy-1,4-benzoquinone. 2-Polyprenyl-6-methoxy-1,4-benzoquinone + S-Adenosyl-L-methionine <=> 2-Polyprenyl-3-methyl-6-methoxy-1,4-benzoquinone + S-Adenosyl-L-homocysteine (R08774). Catalysed by demethylmenaquinone methyltransferase / 2-methoxy-6-polyprenyl-1,4-benzoquinol methylase: ubiE.
- D-Fructose 6-phosphate <=> D-Fructose 1,6-bisphosphate. ATP + D-Fructose 6-phosphate <=> ADP + D-Fructose 1,6-bisphosphate (R00756, EC 2.7.1.11). Catalysed by 6-phosphofructokinase 1: pfk (CLJU_c03250), pfk1 (CLJU_c25790).
- D-Fructose 1,6-bisphosphate <=> Glycerone phosphate + D-Glyceraldehyde 3-phosphate (R01068, EC 4.1.2.13). Catalysed by fructose-bisphosphate aldolase, class II: CLJU_c00660, fba (CLJU_c02810).
- D-Glyceraldehyde 3-phosphate <=> Glycerone phosphate (R01015, EC 5.3.1.1). Catalysed by triosephosphate isomerase (TIM): tim (CLJU_c39130).
- D-Glyceraldehyde 3-phosphate <=> 3-Phospho-D-glyceroyl phosphate. D-Glyceraldehyde 3-phosphate + Orthophosphate + NAD+ <=> 3-Phospho-D-glyceroyl phosphate + NADH + H+ (R01061, EC 1.2.1.12, 1.2.1.59). Catalysed by glyceraldehyde 3-phosphate dehydrogenase (phosphorylating): gap (CLJU_c39150); glyceraldehyde-3-phosphate dehydrogenase (NAD(P)+) (phosphorylating): CLJU_c13400.
- D-Glyceraldehyde 3-phosphate <=> 3-Phospho-D-glyceroyl phosphate. D-Glyceraldehyde 3-phosphate + Orthophosphate + NADP+ <=> 3-Phospho-D-glyceroyl phosphate + NADPH + H+ (R01063, EC 1.2.1.59). Catalysed by glyceraldehyde-3-phosphate dehydrogenase (NAD(P)+) (phosphorylating): CLJU_c13400.
- D-Glyceraldehyde 3-phosphate + D-Fructose 6-phosphate <=> D-Erythrose 4-phosphate + D-Xylulose 5-phosphate. D-Fructose 6-phosphate + D-Glyceraldehyde 3-phosphate <=> D-Erythrose 4-phosphate + D-Xylulose 5-phosphate (R01067, EC 2.2.1.1). Catalysed by transketolase: tktA1 (CLJU_c03050), tktB1 (CLJU_c03060), tktB2 (CLJU_c25820), tktA2 (CLJU_c25830).
- D-Glyceraldehyde 3-phosphate + Sedoheptulose 7-phosphate <=> D-Xylulose 5-phosphate + D-Ribose 5-phosphate. Sedoheptulose 7-phosphate + D-Glyceraldehyde 3-phosphate <=> D-Ribose 5-phosphate + D-Xylulose 5-phosphate (R01641, EC 2.2.1.1). Catalysed by transketolase: tktA1, tktB1, tktB2, tktA2.
- D-Ribose 5-phosphate <=> 5-Phospho-alpha-D-ribose 1-diphosphate. ATP + D-Ribose 5-phosphate <=> AMP + 5-Phospho-alpha-D-ribose 1-diphosphate (R01049, EC 2.7.6.1). Catalysed by ribose-phosphate pyrophosphokinase: prs (CLJU_c41770).
- D-Ribose 5-phosphate <=> D-Ribulose 5-phosphate (R01056, EC 5.3.1.6). Catalysed by ribose 5-phosphate isomerase B: CLJU_c02310.
- D-Glyceraldehyde 3-phosphate + Sedoheptulose 7-phosphate <=> D-Erythrose 4-phosphate + D-Fructose 6-phosphate. Sedoheptulose 7-phosphate + D-Glyceraldehyde 3-phosphate <=> D-Erythrose 4-phosphate + D-Fructose 6-phosphate (R08575, EC 2.2.1.2). Catalysed by transaldolase: tal2 (CLJU_c39640).
- D-Fructose 6-phosphate <=> D-Fructose 1,6-bisphosphate. D-Fructose 1,6-bisphosphate + H2O <=> D-Fructose 6-phosphate + Orthophosphate (R00762, EC 3.1.3.11). Catalysed by fructose-1,6-bisphosphatase III: CLJU_c29050.
- L-2-Aminoadipate <=> 2-Oxoadipate. L-2-Aminoadipate + 2-Oxoglutarate <=> 2-Oxoadipate + L-Glutamate (R01939, EC 2.6.1.39). Catalysed by 2-aminoadipate transaminase: CLJU_c19590, CLJU_c21270, CLJU_c29430.
- 2-Oxoadipate <=> Glutaryl-CoA. 2-Oxoadipate + CoA + NAD+ <=> Glutaryl-CoA + CO2 + NADH + H+ (R01933, EC 1.2.1.-). Catalysed by dihydrolipoyl dehydrogenase: CLJU_c37600.
- Indole <=> L-Tryptophan. L-Serine + Indole <=> L-Tryptophan + H2O (R00674, EC 4.2.1.20). Catalysed by tryptophan synthase alpha chain: trpA; tryptophan synthase beta chain: trpB.
- S-Adenosyl-L-methionine <=> S-Adenosylmethioninamine. S-Adenosyl-L-methionine + H+ <=> S-Adenosylmethioninamine + CO2 (R00178, EC 4.1.1.50). Catalysed by S-adenosylmethionine decarboxylase: speH (CLJU_c21310).
- 2,3,4,5-Tetrahydrodipicolinate <=> N-Acetyl-L-2-amino-6-oxopimelate. 2,3,4,5-Tetrahydrodipicolinate + Acetyl-CoA + H2O <=> N-Acetyl-L-2-amino-6-oxopimelate + CoA (R04364, EC 2.3.1.89). Catalysed by tetrahydrodipicolinate N-acetyltransferase: dapD (CLJU_c34610).
- L-Arginine <=> Urea + L-Ornithine. L-Arginine + H2O <=> L-Ornithine + Urea (R00551, EC 3.5.3.1). Catalysed by arginase: CLJU_c21930.
- Urea <=> Urea-1-carboxylate. ATP + Urea + HCO3- <=> ADP + Orthophosphate + Urea-1-carboxylate (R00774, EC 6.3.4.6). Catalysed by urea/guanidine carboxylase: CLJU_c20480.
- L-Arginine <=> L-Citrulline. L-Arginine + H2O <=> L-Citrulline + Ammonia (R00552, EC 3.5.3.6). Catalysed by arginine deiminase: arcA (CLJU_c09270).
- L-Arginine <=> Agmatine. L-Arginine <=> Agmatine + CO2 (R00566, EC 4.1.1.19). Catalysed by arginine decarboxylase: CLJU_c34220.
- Agmatine <=> N-Carbamoylputrescine. Agmatine + H2O <=> N-Carbamoylputrescine + Ammonia (R01416, EC 3.5.3.12). Catalysed by agmatine deiminase: CLJU_c42490.
- Prephenate <=> 3-(4-Hydroxyphenyl)pyruvate. Prephenate + NAD+ <=> 3-(4-Hydroxyphenyl)pyruvate + CO2 + NADH + H+ (R01728, EC 1.3.1.12). Catalysed by prephenate dehydrogenase: tyrA (CLJU_c29170).
- Isocitrate <=> 2-Oxoglutarate. Isocitrate + NAD+ <=> 2-Oxoglutarate + CO2 + NADH + H+ (R00709, EC 1.1.1.41). Catalysed by isocitrate dehydrogenase (NAD+): CLJU_c06630.
- (S)-Malate <=> Fumarate. (S)-Malate <=> Fumarate + H2O (R01082, EC 4.2.1.2). Catalysed by fumarate hydratase subunit alpha: fumA (CLJU_c40600); fumarate hydratase subunit beta: fumB (CLJU_c40590).
- D-Glucose 1-phosphate <=> alpha-D-Glucose 6-phosphate (R00959, EC 5.4.2.2). Catalysed by phosphoglucomutase: pgm (CLJU_c34210).
- alpha-D-Glucose 6-phosphate <=> beta-D-Glucose 6-phosphate (R02739, EC 5.3.1.9). Catalysed by glucose-6-phosphate isomerase: CLJU_c37130.
- 6-Phospho-D-gluconate <=> D-Ribulose 5-phosphate. 6-Phospho-D-gluconate + NADP+ <=> D-Ribulose 5-phosphate + CO2 + NADPH + H+ (R01528, EC 1.1.1.44). Catalysed by 6-phosphogluconate dehydrogenase: CLJU_c11590.
- 6-Phospho-D-gluconate <=> D-Ribulose 5-phosphate. 6-Phospho-D-gluconate + NAD+ <=> D-Ribulose 5-phosphate + CO2 + NADH + H+ (R10221, EC 1.1.1.343). Catalysed by 6-phosphogluconate dehydrogenase: CLJU_c11590.
- alpha-D-Glucose 6-phosphate <=> beta-D-Fructose 6-phosphate (R02740, EC 5.3.1.9). Catalysed by glucose-6-phosphate isomerase: CLJU_c37130.
- alpha-D-Glucose 6-phosphate <=> D-Fructose 6-phosphate (R13199, EC 5.3.1.9). Catalysed by glucose-6-phosphate isomerase: CLJU_c37130.
- D-Glucose 1-phosphate <=> D-Glucose 6-phosphate (R08639, EC 5.4.2.2). Catalysed by phosphoglucomutase: pgm.
- D-Glucose 6-phosphate <=> D-Glucose. ATP + D-Glucose <=> ADP + D-Glucose 6-phosphate (R00299, EC 2.7.1.2). Catalysed by glucokinase: CLJU_c20810.
- D-Gluconic acid <=> 6-Phospho-D-gluconate. ATP + D-Gluconic acid <=> ADP + 6-Phospho-D-gluconate (R01737, EC 2.7.1.12). Catalysed by gluconokinase: CLJU_c11610.
- D-Glucose 6-phosphate <=> D-Fructose 6-phosphate (R00771, EC 5.3.1.9). Catalysed by glucose-6-phosphate isomerase: CLJU_c37130.
- L-Homoserine <=> O-Succinyl-L-homoserine. Succinyl-CoA + L-Homoserine <=> CoA + O-Succinyl-L-homoserine (R01777, EC 2.3.1.46). Catalysed by homoserine O-succinyltransferase/O-acetyltransferase: metA (CLJU_c24330).
- Succinate <=> Fumarate. Quinone + Succinate <=> Hydroquinone + Fumarate (R02164, EC 1.3.5.1). Catalysed by succinate dehydrogenase flavoprotein subunit: CLJU_c22800.
- L-Threonine <=> Glycine. L-Threonine <=> Glycine + Acetaldehyde (R00751, EC 4.1.2.48). Catalysed by threonine aldolase: CLJU_c26170.
- L-Threonine <=> 2-Oxobutanoate. L-Threonine <=> 2-Oxobutanoate + Ammonia (R00996, EC 4.3.1.19). Catalysed by threonine dehydratase: ilvE2.
- Penicillin <=> Penicilloic acid. Penicillin + H2O <=> Penicilloic acid (R06363, EC 3.5.2.6). Catalysed by beta-lactamase class A: CLJU_c16430.
- Aminofructose 6-phosphate <=> Iminoerythrose 4-phosphate. Aminofructose 6-phosphate + D-Ribose 5-phosphate <=> Iminoerythrose 4-phosphate + Sedoheptulose 7-phosphate (R06590, EC 2.2.1.1). Catalysed by transketolase: tktA1, tktB1, tktB2, tktA2.
- AMP <=> ADP. ATP + AMP <=> 2 ADP (R00127, EC 2.7.4.3). Catalysed by adenylate kinase: adk (CLJU_c40830).
- IMP <=> 1-(5'-Phosphoribosyl)-5-formamido-4-imidazolecarboxamide. IMP + H2O <=> 1-(5'-Phosphoribosyl)-5-formamido-4-imidazolecarboxamide (R01127, EC 3.5.4.10). Catalysed by phosphoribosylaminoimidazolecarboxamide formyltransferase / IMP cyclohydrolase: purH (CLJU_c08590), CLJU_c22210.
- IMP <=> Xanthosine 5'-phosphate. IMP + NAD+ + H2O <=> Xanthosine 5'-phosphate + NADH + H+ (R01130, EC 1.1.1.205). Catalysed by IMP dehydrogenase: guaB (CLJU_c37180).
- Xanthosine 5'-phosphate <=> Xanthine. Xanthosine 5'-phosphate + Diphosphate <=> Xanthine + 5-Phospho-alpha-D-ribose 1-diphosphate (R02142, EC 2.4.2.22, 2.4.2.8). Catalysed by hypoxanthine phosphoribosyltransferase: CLJU_c33920, hpt (CLJU_c41540); xanthine phosphoribosyltransferase: CLJU_c15120.
- Xanthosine 5'-phosphate <=> Xanthosine. Xanthosine 5'-phosphate + H2O <=> Xanthosine + Orthophosphate (R02719, EC 3.1.3.5). Catalysed by 5'/3'-nucleotidase: surE (CLJU_c34740).
- Xanthosine <=> Xanthine. Xanthosine + Orthophosphate <=> Xanthine + alpha-D-Ribose 1-phosphate (R02297, EC 2.4.2.1). Catalysed by purine-nucleoside phosphorylase: punA (CLJU_c20750).
- L-Asparagine <=> L-Aspartate. ATP + L-Aspartate + L-Glutamine + H2O <=> AMP + Diphosphate + L-Asparagine + L-Glutamate (R00578, EC 6.3.5.4). Catalysed by asparagine synthase (glutamine-hydrolysing): CLJU_c05460, asn (CLJU_c17710), asnB (CLJU_c26720).
- Ethanol <=> Acetaldehyde. Ethanol + NAD+ <=> Acetaldehyde + NADH + H+ (R00754, EC 1.1.1.1). Catalysed by S-(hydroxymethyl)glutathione dehydrogenase / alcohol dehydrogenase: CLJU_c19540; acetaldehyde dehydrogenase / alcohol dehydrogenase: adhE1 (CLJU_c16510), adhE2 (CLJU_c16520).
- 5-Phosphoribosylamine <=> 5-Phospho-alpha-D-ribose 1-diphosphate. 5-Phosphoribosylamine + Diphosphate + L-Glutamate <=> L-Glutamine + 5-Phospho-alpha-D-ribose 1-diphosphate + H2O (R01072, EC 2.4.2.14). Catalysed by amidophosphoribosyltransferase: CLJU_c08560.
- L-Leucine <=> 4-Methyl-2-oxopentanoate. L-Leucine + 2-Oxoglutarate <=> 4-Methyl-2-oxopentanoate + L-Glutamate (R01090, EC 2.6.1.42). Catalysed by branched-chain amino acid aminotransferase: CLJU_c08740, ilvE1.
- alpha-D-Glucose <=> beta-D-Glucose (R01602, EC 5.1.3.3). Catalysed by aldose 1-epimerase: CLJU_c01190, CLJU_c18270.
- beta-D-Glucose <=> beta-D-Glucose 6-phosphate. ATP + beta-D-Glucose <=> ADP + beta-D-Glucose 6-phosphate (R01600, EC 2.7.1.2). Catalysed by glucokinase: CLJU_c20810.
- Apo-[acyl-carrier protein] <=> Acyl-carrier protein. CoA + Apo-[acyl-carrier protein] <=> Adenosine 3',5'-bisphosphate + Acyl-carrier protein (R01625, EC 2.7.8.7). Catalysed by holo-[acyl-carrier protein] synthase: acpS (CLJU_c03000).
- alpha-D-Glucose <=> alpha-D-Glucose 6-phosphate. ATP + alpha-D-Glucose <=> ADP + alpha-D-Glucose 6-phosphate (R01786, EC 2.7.1.2). Catalysed by glucokinase: CLJU_c20810.
- N-Acetylornithine <=> N-Acetyl-L-glutamate 5-semialdehyde. N-Acetylornithine + 2-Oxoglutarate <=> N-Acetyl-L-glutamate 5-semialdehyde + L-Glutamate (R02283, EC 2.6.1.11). Catalysed by acetylornithine/N-succinyldiaminopimelate aminotransferase: argD (CLJU_c21510).
- (R,R)-Butane-2,3-diol <=> (R)-Acetoin. (R,R)-Butane-2,3-diol + NAD+ <=> (R)-Acetoin + NADH + H+ (R02946, EC 1.1.1.4). Catalysed by (R,R)-butanediol dehydrogenase / meso-butanediol dehydrogenase / diacetyl reductase: CLJU_c23220, CLJU_c25810, CLJU_c25840.
- 5-Phosphoribosylamine <=> 5'-Phosphoribosylglycinamide. ATP + 5-Phosphoribosylamine + Glycine <=> ADP + Orthophosphate + 5'-Phosphoribosylglycinamide (R04144, EC 6.3.4.13). Catalysed by phosphoribosylamine---glycine ligase: purD (CLJU_c08600).
- 5'-Phosphoribosylglycinamide <=> 5'-Phosphoribosyl-N-formylglycinamide. 10-Formyltetrahydrofolate + 5'-Phosphoribosylglycinamide <=> Tetrahydrofolate + 5'-Phosphoribosyl-N-formylglycinamide (R04325, EC 2.1.2.2). Catalysed by phosphoribosylglycinamide formyltransferase 1: purN (CLJU_c08580).
- 5'-Phosphoribosyl-N-formylglycinamide <=> 2-(Formamido)-N1-(5'-phosphoribosyl)acetamidine. ATP + 5'-Phosphoribosyl-N-formylglycinamide + L-Glutamine + H2O <=> ADP + Orthophosphate + 2-(Formamido)-N1-(5'-phosphoribosyl)acetamidine + L-Glutamate (R04463, EC 6.3.5.3). Catalysed by phosphoribosylformylglycinamidine synthase: purL (CLJU_c11540).
- 2-(Formamido)-N1-(5'-phosphoribosyl)acetamidine <=> Aminoimidazole ribotide. ATP + 2-(Formamido)-N1-(5'-phosphoribosyl)acetamidine <=> ADP + Orthophosphate + Aminoimidazole ribotide (R04208, EC 6.3.3.1). Catalysed by phosphoribosylformylglycinamidine cyclo-ligase: CLJU_c08570.
- 5-Carboxyamino-1-(5-phospho-D-ribosyl)imidazole <=> 1-(5-Phospho-D-ribosyl)-5-amino-4-imidazolecarboxylate (R07405, EC 5.4.99.18). Catalysed by 5-(carboxyamino)imidazole ribonucleotide mutase: purE (CLJU_c08540).
- 1-(5-Phospho-D-ribosyl)-5-amino-4-imidazolecarboxylate <=> 1-(5'-Phosphoribosyl)-5-amino-4-(N-succinocarboxamide)-imidazole. ATP + 1-(5-Phospho-D-ribosyl)-5-amino-4-imidazolecarboxylate + L-Aspartate <=> ADP + Orthophosphate + 1-(5'-Phosphoribosyl)-5-amino-4-(N-succinocarboxamide)-imidazole (R04591, EC 6.3.2.6). Catalysed by phosphoribosylaminoimidazole-succinocarboxamide synthase: purC (CLJU_c08550).
- 1-(5'-Phosphoribosyl)-5-amino-4-(N-succinocarboxamide)-imidazole <=> 1-(5'-Phosphoribosyl)-5-amino-4-imidazolecarboxamide. 1-(5'-Phosphoribosyl)-5-amino-4-(N-succinocarboxamide)-imidazole <=> Fumarate + 1-(5'-Phosphoribosyl)-5-amino-4-imidazolecarboxamide (R04559, EC 4.3.2.2). Catalysed by adenylosuccinate lyase: purB (CLJU_c13370).
- 1-(5'-Phosphoribosyl)-5-amino-4-imidazolecarboxamide <=> 1-(5'-Phosphoribosyl)-5-formamido-4-imidazolecarboxamide. 10-Formyltetrahydrofolate + 1-(5'-Phosphoribosyl)-5-amino-4-imidazolecarboxamide <=> Tetrahydrofolate + 1-(5'-Phosphoribosyl)-5-formamido-4-imidazolecarboxamide (R04560, EC 2.1.2.3). Catalysed by phosphoribosylaminoimidazolecarboxamide formyltransferase / IMP cyclohydrolase: purH, CLJU_c22210.
- 2-Octaprenyl-6-methoxy-1,4-benzoquinone <=> 2-Octaprenyl-3-methyl-6-methoxy-1,4-benzoquinone. 2-Octaprenyl-6-methoxy-1,4-benzoquinone + S-Adenosyl-L-methionine <=> 2-Octaprenyl-3-methyl-6-methoxy-1,4-benzoquinone + S-Adenosyl-L-homocysteine (R04990). Catalysed by demethylmenaquinone methyltransferase / 2-methoxy-6-polyprenyl-1,4-benzoquinol methylase: ubiE.
- meso-2,3-Butanediol <=> (S)-Acetoin. meso-2,3-Butanediol + NAD+ <=> (S)-Acetoin + NADH + H+ (R10504, EC 1.1.1.-). Catalysed by (R,R)-butanediol dehydrogenase / meso-butanediol dehydrogenase / diacetyl reductase: CLJU_c23220, CLJU_c25810, CLJU_c25840.
- UDP-glucose <=> D-Glucose 1-phosphate. UTP + D-Glucose 1-phosphate <=> Diphosphate + UDP-glucose (R00289, EC 2.7.7.9). Catalysed by UTP--glucose-1-phosphate uridylyltransferase: galU1 (CLJU_c04510), galU2 (CLJU_c34190).
- Enzyme N6-(dihydrolipoyl)lysine + NAD+ <=> Enzyme N6-(lipoyl)lysine + NADH + H+ (R07618, EC 1.8.1.4). Catalysed by dihydrolipoyl dehydrogenase: CLJU_c37600.

## Other genes on the map
- ppdK (CLJU_c08140): pyruvate, phosphate dikinase [K01006; EC 2.7.9.1]
- plsX (CLJU_c12810): predicted fatty acid/phospholipid synthesis protein PlsX [K03621; EC 2.3.1.274]
- CLJU_c01670: putative cell wall hydrolase [K23989; EC 3.2.1.96]

This pathway is Biosynthesis of secondary metabolites - Clostridium ljungdahlii.
KEGG pathway clj01110

## Modules complete in this genome
- Lysine biosynthesis, DAP aminotransferase pathway, aspartate => lysine (M00527)
- Valine/isoleucine biosynthesis, pyruvate => valine / 2-oxobutanoate => isoleucine (M00019)
- Cysteine biosynthesis, serine => cysteine (M00021)
- Tryptophan biosynthesis, chorismate => tryptophan (M00023)
- Histidine biosynthesis, PRPP => histidine (M00026)
- Threonine biosynthesis, aspartate => homoserine => threonine (M00018)
- Leucine biosynthesis, 2-oxoisovalerate => 2-oxoisocaproate (M00432)
- dTDP-L-Rha biosynthesis, Glc-1P => dTDP-L-Rha (M00793)
